# Biosynthesis of secondary metabolites - Microbulbifer sp. THAF38 (part 2 of 3)
KEGG pathway mict01110
Organism: Microbulbifer sp. THAF38 (Prokaryotes > Bacteria > other Gammaproteobacteria > Microbulbifer)
Derived from the reference map by orthology, which does not show that the pathway is active here.

## C5 isoprenoid biosynthesis, non-mevalonate pathway (module M00096, partly present)
Step 6: 2-C-Methyl-D-erythritol 2,4-cyclodiphosphate <=> 1-Hydroxy-2-methyl-2-butenyl 4-diphosphate. 2-C-Methyl-D-erythritol 2,4-cyclodiphosphate + 2 Reduced ferredoxin <=> 1-Hydroxy-2-methyl-2-butenyl 4-diphosphate + H2O + 2 Oxidized ferredoxin (R08689, EC 1.17.7.1). Catalysed by (E)-4-hydroxy-3-methylbut-2-enyl-diphosphate synthase: ispG (FIU95_04700). Alternatively: 1-Hydroxy-2-methyl-2-butenyl 4-diphosphate + H2O + Oxidized flavodoxin <=> 2-C-Methyl-D-erythritol 2,4-cyclodiphosphate + Reduced flavodoxin (R10859, EC 1.17.7.3). Catalysed by (E)-4-hydroxy-3-methylbut-2-enyl-diphosphate synthase: ispG.
Step 7: 1-Hydroxy-2-methyl-2-butenyl 4-diphosphate <=> Isopentenyl diphosphate. 1-Hydroxy-2-methyl-2-butenyl 4-diphosphate + 2 Reduced ferredoxin + 2 H+ <=> Isopentenyl diphosphate + 2 Oxidized ferredoxin + H2O (R05884, EC 1.17.7.4). Catalysed by 4-hydroxy-3-methylbut-2-en-1-yl diphosphate reductase: ispH (FIU95_02675).
Step 8: Isopentenyl diphosphate <=> Dimethylallyl diphosphate. Reaction R01123. No gene is listed for this step.

## Lysine biosynthesis, DAP aminotransferase pathway, aspartate => lysine (module M00527, partly present)
Step 1: L-Aspartate <=> 4-Phospho-L-aspartate. ATP + L-Aspartate <=> ADP + 4-Phospho-L-aspartate (R00480, EC 2.7.2.4). Catalysed by aspartate kinase: ask (FIU95_05990), thrA (FIU95_10070).
Step 2: 4-Phospho-L-aspartate <=> L-Aspartate 4-semialdehyde. L-Aspartate 4-semialdehyde + Orthophosphate + NADP+ <=> 4-Phospho-L-aspartate + NADPH + H+ (R02291, EC 1.2.1.11). Catalysed by aspartate-semialdehyde dehydrogenase: asd1 (FIU95_14600), asd2 (FIU95_14605).
Step 3: L-Aspartate 4-semialdehyde <=> (2S,4S)-4-Hydroxy-2,3,4,5-tetrahydrodipicolinate. L-Aspartate 4-semialdehyde + Pyruvate <=> (2S,4S)-4-Hydroxy-2,3,4,5-tetrahydrodipicolinate + H2O (R10147, EC 4.3.3.7). Catalysed by 4-hydroxy-tetrahydrodipicolinate synthase: dapA (FIU95_03905).
Step 4: (2S,4S)-4-Hydroxy-2,3,4,5-tetrahydrodipicolinate <=> 2,3,4,5-Tetrahydrodipicolinate. 2,3,4,5-Tetrahydrodipicolinate + NAD+ + H2O <=> (2S,4S)-4-Hydroxy-2,3,4,5-tetrahydrodipicolinate + NADH + H+ (R04198, EC 1.17.1.8). Catalysed by 4-hydroxy-tetrahydrodipicolinate reductase: dapB (FIU95_17225). Alternatively: 2,3,4,5-Tetrahydrodipicolinate + NADP+ + H2O <=> (2S,4S)-4-Hydroxy-2,3,4,5-tetrahydrodipicolinate + NADPH + H+ (R04199, EC 1.17.1.8). Catalysed by 4-hydroxy-tetrahydrodipicolinate reductase: dapB.
Step 5: 2,3,4,5-Tetrahydrodipicolinate <=> LL-2,6-Diaminoheptanedioate. Reaction R07613. No gene is listed for this step.
Step 6: LL-2,6-Diaminoheptanedioate <=> meso-2,6-Diaminoheptanedioate (R02735, EC 5.1.1.7). Catalysed by diaminopimelate epimerase: dapF (FIU95_00830).
Step 7: meso-2,6-Diaminoheptanedioate <=> L-Lysine. meso-2,6-Diaminoheptanedioate <=> L-Lysine + CO2 (R00451, EC 4.1.1.20). Catalysed by diaminopimelate decarboxylase: lysA (FIU95_00835), btrK (FIU95_12010).

## Threonine biosynthesis, aspartate => homoserine => threonine (module M00018, partly present)
Step 1: L-Aspartate <=> 4-Phospho-L-aspartate. Reaction R00480 (ask, thrA), as in step 1 of module M00527.
Step 2: 4-Phospho-L-aspartate <=> L-Aspartate 4-semialdehyde. Reaction R02291 (asd1, asd2), as in step 2 of module M00527.
Step 3: L-Aspartate 4-semialdehyde <=> L-Homoserine. L-Homoserine + NAD+ <=> L-Aspartate 4-semialdehyde + NADH + H+ (R01773, EC 1.1.1.3). Catalysed by homoserine dehydrogenase: hom (FIU95_06455). Alternatively: L-Homoserine + NADP+ <=> L-Aspartate 4-semialdehyde + NADPH + H+ (R01775, EC 1.1.1.3). Catalysed by homoserine dehydrogenase: hom.
Step 4: L-Homoserine <=> O-Phospho-L-homoserine. Reaction R01771. No gene is listed for this step.
Step 5: O-Phospho-L-homoserine <=> L-Threonine. O-Phospho-L-homoserine + H2O <=> L-Threonine + Orthophosphate (R01466, EC 4.2.3.1). Catalysed by threonine synthase: thrC (FIU95_06460).

## Ornithine-ammonia cycle (module M00978, partly present)
Step 1: Ammonia <=> L-Glutamine. ATP + L-Glutamate + Ammonia <=> ADP + Orthophosphate + L-Glutamine (R00253, EC 6.3.1.2). Catalysed by glutamine synthetase: puuA1 (FIU95_07040), puuA2 (FIU95_09125), glnA1 (FIU95_16660), glnA2 (FIU95_19870).
Step 2: L-Glutamine <=> Carbamoyl phosphate. 2 ATP + L-Glutamine + HCO3- + H2O <=> 2 ADP + Orthophosphate + L-Glutamate + Carbamoyl phosphate (R00575, EC 6.3.5.5). Catalysed by carbamoyl-phosphate synthase large subunit: carB (FIU95_17205); carbamoyl-phosphate synthase small subunit: carA (FIU95_17210).
Step 3: Carbamoyl phosphate <=> L-Citrulline. Carbamoyl phosphate + L-Ornithine <=> Orthophosphate + L-Citrulline (R01398, EC 2.1.3.3). Catalysed by ornithine carbamoyltransferase: argF (FIU95_15095).
Step 4: L-Citrulline <=> N-(L-Arginino)succinate. ATP + L-Citrulline + L-Aspartate <=> AMP + Diphosphate + N-(L-Arginino)succinate (R01954, EC 6.3.4.5). Catalysed by argininosuccinate synthase: argG (FIU95_05370).
Step 5: N-(L-Arginino)succinate <=> L-Arginine. N-(L-Arginino)succinate <=> Fumarate + L-Arginine (R01086, EC 4.3.2.1). Catalysed by argininosuccinate lyase: argH1 (FIU95_00850).
Step 6: L-Arginine <=> CO2 + Ammonia. Reaction R13308. No gene is listed for this step.

## C10-C20 isoprenoid biosynthesis, bacteria (module M00364, partly present)
Step 1: Dimethylallyl diphosphate + Isopentenyl diphosphate <=> Geranyl diphosphate. Dimethylallyl diphosphate + Isopentenyl diphosphate <=> Diphosphate + Geranyl diphosphate (R01658, EC 2.5.1.1). Catalysed by farnesyl diphosphate synthase: ispA (FIU95_17710).
Step 2: Geranyl diphosphate + Isopentenyl diphosphate <=> trans,trans-Farnesyl diphosphate. Geranyl diphosphate + Isopentenyl diphosphate <=> Diphosphate + trans,trans-Farnesyl diphosphate (R02003, EC 2.5.1.10). Catalysed by farnesyl diphosphate synthase: ispA.
Step 3: trans,trans-Farnesyl diphosphate + Isopentenyl diphosphate <=> Geranylgeranyl diphosphate. Reaction R02061. No gene is listed for this step.

## Tyrosine biosynthesis, chorismate => arogenate => tyrosine (module M00040, partly present)
Step 1: Chorismate <=> Prephenate (R01715, EC 5.4.99.5). Catalysed by chorismate mutase / prephenate dehydratase: pheA (FIU95_07150).
Step 2: Prephenate <=> L-Arogenate. Reaction R01731. No gene is listed for this step.
Step 3: L-Arogenate <=> L-Tyrosine. L-Arogenate + NAD+ <=> L-Tyrosine + CO2 + NADH + H+ (R00732, EC 1.3.1.43). Catalysed by cyclohexadieny/prephenate dehydrogenase / 3-phosphoshikimate 1-carboxyvinyltransferase: aroA.

## Further reactions
Delta7-Avenasterol <=> 5-Dehydroavenasterol. Delta7-Avenasterol + 2 Ferrocytochrome b5 + Oxygen + 2 H+ <=> 5-Dehydroavenasterol + 2 Ferricytochrome b5 + 2 H2O (R07486, EC 1.14.19.20). Catalysed by Delta7-sterol 5-desaturase: FIU95_03565.
Episterol <=> 5-Dehydroepisterol. Episterol + 2 Ferrocytochrome b5 + Oxygen + 2 H+ <=> 5-Dehydroepisterol + 2 Ferricytochrome b5 + 2 H2O (R07491, EC 1.14.19.20). Catalysed by Delta7-sterol 5-desaturase: FIU95_03565.
7,9,12-Octaketide intermediate 3 <=> Octaketide bicyclic intermediate. 7,9,12-Octaketide intermediate 3 <=> Octaketide bicyclic intermediate + H2O (R09305, EC 4.-.-.-). Catalysed by cyclase: cphA (FIU95_17130).
3-Oxo-OPC8-CoA <=> OPC6-CoA. OPC6-CoA + Acetyl-CoA <=> CoA + 3-Oxo-OPC8-CoA (R07891, EC 2.3.1.16). Catalysed by acetyl-CoA acyltransferase: fadA2 (FIU95_13045).
3-Oxo-OPC6-CoA <=> OPC4-CoA. OPC4-CoA + Acetyl-CoA <=> CoA + 3-Oxo-OPC6-CoA (R07895, EC 2.3.1.16). Catalysed by acetyl-CoA acyltransferase: fadA2.
3-Oxo-OPC4-CoA <=> (+)-7-Isojasmonic acid CoA. (+)-7-Isojasmonic acid CoA + Acetyl-CoA <=> CoA + 3-Oxo-OPC4-CoA (R07899, EC 2.3.1.16). Catalysed by acetyl-CoA acyltransferase: fadA2.
Acetyl-CoA <=> Acetoacetyl-CoA. 2 Acetyl-CoA <=> CoA + Acetoacetyl-CoA (R00238, EC 2.3.1.16, 2.3.1.9). Catalysed by acetyl-CoA C-acetyltransferase: fadA1 (FIU95_09600), thlA (FIU95_15640), fadA3 (FIU95_19260); acetyl-CoA acyltransferase: fadA2.
trans-Anhydromevalonate 5-phosphate <=> Isopentenyl phosphate. trans-Anhydromevalonate 5-phosphate <=> Isopentenyl phosphate + CO2 (R12895, EC 4.1.1.126). Catalysed by flavin prenyltransferase: FIU95_16570.
1,4-Dihydroxy-2-naphthoyl-CoA <=> 1,4-Dihydroxy-2-naphthoate. 1,4-Dihydroxy-2-naphthoyl-CoA + H2O <=> 1,4-Dihydroxy-2-naphthoate + CoA (R07262, EC 3.1.2.28). Catalysed by 1,4-dihydroxy-2-naphthoyl-CoA hydrolase: FIU95_18370.
2-Phosphoglycolate <=> Glycolate. 2-Phosphoglycolate + H2O <=> Glycolate + Orthophosphate (R01334, EC 3.1.3.18). Catalysed by phosphoglycolate phosphatase: ppaX (FIU95_09005).
Hydrogen peroxide <=> Oxygen. 2 Hydrogen peroxide <=> Oxygen + 2 H2O (R00009, EC 1.11.1.6). Catalysed by catalase: katA (FIU95_00145), katB (FIU95_01505).
Glycine <=> L-Serine. 5,10-Methylenetetrahydrofolate + Glycine + H2O <=> Tetrahydrofolate + L-Serine (R00945, EC 2.1.2.1). Catalysed by glycine hydroxymethyltransferase: glyA2 (FIU95_17805).
Hydroxypyruvate <=> D-Glycerate. D-Glycerate + NAD+ <=> Hydroxypyruvate + NADH + H+ (R01388, EC 1.1.1.29). Catalysed by glycerate dehydrogenase: FIU95_03435.
D-Glycerate <=> 3-Phospho-D-glycerate. ATP + D-Glycerate <=> ADP + 3-Phospho-D-glycerate (R01514, EC 2.7.1.31). Catalysed by D-glycerate 3-kinase: FIU95_03230.
Glycine <=> Ammonia. Glycine + Tetrahydrofolate + NAD+ <=> 5,10-Methylenetetrahydrofolate + Ammonia + CO2 + NADH + H+ (R01221, EC 1.4.1.27). Catalysed by glycine cleavage system P protein (glycine dehydrogenase): gcvP (FIU95_04515); dihydrolipoyl dehydrogenase: lpd (FIU95_15260); glycine cleavage system T protein (aminomethyltransferase): gcvT (FIU95_19160); glycine cleavage system H protein: gcvH (FIU95_19155).
Demethylmenaquinol <=> Menaquinol. Demethylmenaquinol + S-Adenosyl-L-methionine <=> Menaquinol + S-Adenosyl-L-homocysteine (R09736, EC 2.1.1.163). Catalysed by demethylmenaquinone methyltransferase / 2-methoxy-6-polyprenyl-1,4-benzoquinol methylase: ubiE3.
D-Fructose 6-phosphate <=> D-Mannose 6-phosphate. D-Mannose 6-phosphate <=> D-Fructose 6-phosphate (R00772, EC 5.3.1.8). Catalysed by mannose-1-phosphate guanylyltransferase / mannose-6-phosphate isomerase: algA (FIU95_02555).
D-Mannose 6-phosphate <=> D-Mannose 1-phosphate (R01818, EC 5.4.2.8). Catalysed by phosphomannomutase: algC1 (FIU95_02590); phosphomannomutase / phosphoglucomutase: algC2 (FIU95_20635).
D-Mannose 1-phosphate <=> GDP-mannose. GTP + D-Mannose 1-phosphate <=> Diphosphate + GDP-mannose (R00885, EC 2.7.7.13). Catalysed by mannose-1-phosphate guanylyltransferase / mannose-6-phosphate isomerase: algA.
Anthraniloyl-CoA <=> 2-Methylquinolin-4-ol. Anthraniloyl-CoA + 2 Malonyl-CoA <=> 2-Methylquinolin-4-ol + 3 CO2 + 3 CoA (R12049, EC 2.3.1.-). Catalysed by acyl carrier protein: acpP (FIU95_09040).
Indoleglycerol phosphate <=> Indole. Indoleglycerol phosphate <=> Indole + D-Glyceraldehyde 3-phosphate (R02340, EC 4.2.1.20). Catalysed by tryptophan synthase alpha chain: trpA; tryptophan synthase beta chain: trpB.
L-Methionine <=> S-Adenosyl-L-methionine. Orthophosphate + Diphosphate + S-Adenosyl-L-methionine <=> ATP + L-Methionine + H2O (R00177, EC 2.5.1.6). Catalysed by S-adenosylmethionine synthetase: rmlD2 (FIU95_04525), metK (FIU95_20330).
Prephenate <=> Phenylpyruvate. Prephenate <=> Phenylpyruvate + H2O + CO2 (R01373, EC 4.2.1.51). Catalysed by chorismate mutase / prephenate dehydratase: pheA.
Phenylpyruvate <=> L-Phenylalanine. L-Phenylalanine + 2-Oxoglutarate <=> Phenylpyruvate + L-Glutamate (R00694, EC 2.6.1.1, 2.6.1.9). Catalysed by aspartate aminotransferase: aspC1 (FIU95_12645); histidinol-phosphate aminotransferase: hisC.
L-Arogenate <=> L-Phenylalanine. L-Arogenate <=> L-Phenylalanine + H2O + CO2 (R00691, EC 4.2.1.51). Catalysed by chorismate mutase / prephenate dehydratase: pheA.
L-Glutamate + L-Cysteine => gamma-L-Glutamyl-L-cysteine. ATP + L-Glutamate + L-Cysteine <=> ADP + Orthophosphate + gamma-L-Glutamyl-L-cysteine (R00894, EC 6.3.2.2). Catalysed by glutamate---cysteine ligase: gshA (FIU95_20485).
L-Histidine => Hercynine. L-Histidine + 3 S-Adenosyl-L-methionine + H+ <=> Hercynine + 3 S-Adenosyl-L-homocysteine (R01169, EC 2.1.1.44). Catalysed by L-histidine Nalpha-methyltransferase: egtD (FIU95_09385).
trans,trans-Farnesyl diphosphate <=> di-trans,poly-cis-Undecaprenyl diphosphate. trans,trans-Farnesyl diphosphate + 8 Isopentenyl diphosphate <=> di-trans,poly-cis-Undecaprenyl diphosphate + 8 Diphosphate (R06447, EC 2.5.1.31). Catalysed by undecaprenyl diphosphate synthase: ispU (FIU95_06335).
trans,trans-Farnesyl diphosphate <=> all-trans-Octaprenyl diphosphate. trans,trans-Farnesyl diphosphate + 5 Isopentenyl diphosphate <=> all-trans-Octaprenyl diphosphate + 5 Diphosphate (R09248, EC 2.5.1.90). Catalysed by octaprenyl-diphosphate synthase: ispB (FIU95_02595).
Acyl-carrier protein + Malonyl-CoA <=> Malonyl-[acyl-carrier protein]. Malonyl-CoA + Acyl-carrier protein <=> CoA + Malonyl-[acyl-carrier protein] (R01626, EC 2.3.1.39). Catalysed by [acyl-carrier-protein] S-malonyltransferase: fabD (FIU95_09030).
Acetyl-CoA <=> Malonyl-CoA. ATP + Acetyl-CoA + HCO3- <=> ADP + Orthophosphate + Malonyl-CoA (R00742, EC 6.4.1.2). Catalysed by acetyl-CoA carboxylase, biotin carboxylase subunit: accC (FIU95_02095); acetyl-CoA carboxylase carboxyl transferase subunit alpha: accA3 (FIU95_14935); acetyl-CoA carboxylase carboxyl transferase subunit beta: accD (FIU95_14570); acetyl-CoA carboxylase biotin carboxyl carrier protein: accB (FIU95_02100).
Acetaldehyde <=> Acetate. Acetaldehyde + NAD+ + H2O <=> Acetate + NADH + H+ (R00710, EC 1.2.1.3). Catalysed by aldehyde dehydrogenase (NAD+): alkH (FIU95_05440), ald2 (FIU95_14300).
Acetate <=> Acetyl-CoA. ATP + Acetate + CoA <=> AMP + Diphosphate + Acetyl-CoA (R00235, EC 6.2.1.1). Catalysed by acetyl-CoA synthetase: acsA1 (FIU95_01485).
Propanoyl-CoA + Acetyl-CoA <=> 2-Methylacetoacetyl-CoA. Propanoyl-CoA + Acetyl-CoA <=> CoA + 2-Methylacetoacetyl-CoA (R00927, EC 2.3.1.16). Catalysed by acetyl-CoA acyltransferase: fadA2.
cis-beta-D-Glucosyl-2-hydroxycinnamate <=> cis-2-Hydroxycinnamate. cis-beta-D-Glucosyl-2-hydroxycinnamate + H2O <=> cis-2-Hydroxycinnamate + D-Glucose (R04998, EC 3.2.1.21). Catalysed by beta-glucosidase: bglX (FIU95_14910).
Malonyl-CoA <=> Dodecanoyl-[acyl-carrier protein]. Malonyl-CoA + Acetyl-CoA <=> Dodecanoyl-[acyl-carrier protein] (R11671). Catalysed by 3-oxoacyl-[acyl-carrier protein] reductase: fabG2 (FIU95_05475), fabG3 (FIU95_09035); [acyl-carrier-protein] S-malonyltransferase: fabD.
4-Hydroxybenzoyl-CoA <=> 4-Hydroxybenzoate. 4-Hydroxybenzoyl-CoA + H2O <=> 4-Hydroxybenzoate + CoA (R01301, EC 3.1.2.23). Catalysed by 4-hydroxybenzoyl-CoA thioesterase: ybgC (FIU95_03620), FIU95_09570.
L-Aspartate <=> Oxaloacetate. L-Aspartate + 2-Oxoglutarate <=> Oxaloacetate + L-Glutamate (R00355, EC 2.6.1.1). Catalysed by aspartate aminotransferase: aspC1.
Oxaloacetate <=> Phosphoenolpyruvate. ATP + Oxaloacetate <=> ADP + Phosphoenolpyruvate + CO2 (R00341, EC 4.1.1.49). Catalysed by phosphoenolpyruvate carboxykinase (ATP): pckA (FIU95_19825).
Pyruvate <=> Phosphoenolpyruvate. ATP + Pyruvate + H2O <=> AMP + Phosphoenolpyruvate + Orthophosphate (R00199, EC 2.7.9.2). Catalysed by pyruvate, water dikinase: ppsA (FIU95_09165).
Pyruvate <=> Phosphoenolpyruvate. ATP + Pyruvate <=> ADP + Phosphoenolpyruvate (R00200, EC 2.7.1.40). Catalysed by pyruvate kinase: pykA1 (FIU95_16150), pykA2 (FIU95_20070).
Pyruvate <=> Acetyl-CoA. Pyruvate + CoA + NAD+ <=> Acetyl-CoA + CO2 + NADH + H+ (R00209, EC 1.2.1.104). Catalysed by pyruvate dehydrogenase E1 component: aceE (FIU95_03755); dihydrolipoyl dehydrogenase: lpd; pyruvate dehydrogenase E2 component (dihydrolipoyllysine-residue acetyltransferase): aceF (FIU95_03760).
4-Coumarate <=> 4-Hydroxystyrene. 4-Coumarate <=> 4-Hydroxystyrene + CO2 (R02952, EC 4.1.1.102). Catalysed by flavin prenyltransferase: FIU95_16570.
Sinapyl alcohol <=> Syringyl lignin (R03919, EC 1.11.1.21). Catalysed by catalase-peroxidase: katG2 (FIU95_17565).
L-Tyrosine <=> 3-(4-Hydroxyphenyl)pyruvate. L-Tyrosine + 2-Oxoglutarate <=> 3-(4-Hydroxyphenyl)pyruvate + L-Glutamate (R00734, EC 2.6.1.1, 2.6.1.9). Catalysed by aspartate aminotransferase: aspC1; histidinol-phosphate aminotransferase: hisC.
Coniferyl alcohol <=> Guaiacyl lignin (R02596, EC 1.11.1.21). Catalysed by catalase-peroxidase: katG2.
4-Coumaryl alcohol <=> p-Hydroxyphenyl lignin (R04007, EC 1.11.1.21). Catalysed by catalase-peroxidase: katG2.
Dimethylallyl diphosphate <=> tRNA containing 6-isopentenyladenosine. Dimethylallyl diphosphate + tRNA adenine <=> Diphosphate + tRNA containing 6-isopentenyladenosine (R01122, EC 2.5.1.75). Catalysed by tRNA dimethylallyltransferase: miaA (FIU95_01155).
Dimethylallyl diphosphate <=> 1-Hydroxy-2-methyl-2-butenyl 4-diphosphate. Dimethylallyl diphosphate + 2 Oxidized ferredoxin + H2O <=> 1-Hydroxy-2-methyl-2-butenyl 4-diphosphate + 2 Reduced ferredoxin + 2 H+ (R08210, EC 1.17.7.4). Catalysed by 4-hydroxy-3-methylbut-2-en-1-yl diphosphate reductase: ispH.
Menaquinone <=> Menaquinol. Menaquinone + H+ + NADH <=> Menaquinol + NAD+ (R02964, EC 1.6.5.2). Catalysed by NAD(P)H dehydrogenase (quinone): FIU95_14505.
2,3-Dihydroxybenzoate <=> Enterochelin. 6 ATP + 3 2,3-Dihydroxybenzoate + 3 L-Serine <=> Enterochelin + 6 AMP + 6 Diphosphate (R07644, EC 6.3.2.14). Catalysed by enterobactin synthetase component D / holo-[acyl-carrier protein] synthase: npt (FIU95_13360).
Phylloquinol <=> Phylloquinone. Phylloquinone + NADH + H+ <=> Phylloquinol + NAD+ (R03816, EC 1.6.5.2). Catalysed by NAD(P)H dehydrogenase (quinone): FIU95_14505.
L-Valine <=> 3-Methyl-2-oxobutanoic acid. L-Valine + Pyruvate <=> 3-Methyl-2-oxobutanoic acid + L-Alanine (R01215, EC 2.6.1.66). Catalysed by alanine-synthesizing transaminase: alaA (FIU95_13870).
L-Valine <=> 3-Methyl-2-oxobutanoic acid. L-Valine + H2O + NAD+ <=> 3-Methyl-2-oxobutanoic acid + Ammonia + NADH + H+ (R01434, EC 1.4.1.9). Catalysed by leucine dehydrogenase: ldh (FIU95_06990).
L-Isoleucine <=> (S)-3-Methyl-2-oxopentanoic acid. L-Isoleucine + NAD+ + H2O <=> (S)-3-Methyl-2-oxopentanoic acid + Ammonia + NADH + H+ (R02196, EC 1.4.1.9). Catalysed by leucine dehydrogenase: ldh.
2-Oxoglutarate <=> Succinyl-CoA. 2-Oxoglutarate + CoA + NAD+ <=> Succinyl-CoA + CO2 + NADH + H+ (R08549, EC 1.2.1.105). Catalysed by 2-oxoglutarate dehydrogenase E1 component: sucA (FIU95_15270); dihydrolipoyl dehydrogenase: lpd; 2-oxoglutarate dehydrogenase E2 component (dihydrolipoamide succinyltransferase): sucB (FIU95_15265).
L-Glutamate <=> 2-Oxoglutarate. 2 L-Glutamate + NADP+ <=> L-Glutamine + 2-Oxoglutarate + NADPH + H+ (R00114, EC 1.4.1.13). Catalysed by glutamate synthase (NADPH) large chain: gltB (FIU95_01090); glutamate synthase (NADPH) small chain: gltD (FIU95_01095).
L-Glutamate <=> L-Glutamyl 5-phosphate. ATP + L-Glutamate <=> ADP + L-Glutamyl 5-phosphate (R00239, EC 2.7.2.11). Catalysed by glutamate 5-kinase: proB (FIU95_02615).
L-Glutamate <=> N-Acetyl-L-glutamate. Acetyl-CoA + L-Glutamate <=> CoA + N-Acetyl-L-glutamate (R00259, EC 2.3.1.1). Catalysed by glutamate N-acetyltransferase / amino-acid N-acetyltransferase: argJ (FIU95_15520); amino-acid N-acetyltransferase: argA (FIU95_19050).
N-Acetyl-L-glutamate <=> N-Acetyl-L-glutamate 5-phosphate. ATP + N-Acetyl-L-glutamate <=> ADP + N-Acetyl-L-glutamate 5-phosphate (R02649, EC 2.7.2.8). Catalysed by acetylglutamate kinase: argB (FIU95_20640).
L-Glutamate + L-Aspartate 4-semialdehyde <=> 2-Oxoglutarate + L-2,4-Diaminobutanoate (R06977, EC 2.6.1.76). Catalysed by diaminobutyrate-2-oxoglutarate transaminase: ectB (FIU95_10060).
Uroporphyrinogen I <=> Coproporphyrinogen I. Uroporphyrinogen I <=> Coproporphyrinogen I + 4 CO2 (R04972, EC 4.1.1.37). Catalysed by uroporphyrinogen decarboxylase: hemE.
Heme <=> Heme O. Heme + H2O + trans,trans-Farnesyl diphosphate <=> Heme O + Diphosphate (R07411, EC 2.5.1.141). Catalysed by heme o synthase: ctaB (FIU95_00250).
Heme O <=> Heme A. Heme O + H2O + 2 Acceptor <=> Heme A + 2 Reduced acceptor (R07412, EC 1.17.99.9). Catalysed by heme a synthase: ctaA (FIU95_00245).
Heme <=> Biliverdin-IX-delta. Heme + 3 Reduced acceptor + 3 Oxygen <=> Biliverdin-IX-delta + CO + Fe2+ + 3 Acceptor + 3 H2O (R11816, EC 1.14.99.58). Catalysed by heme oxygenase (biliverdin-IX-beta and delta-forming): FIU95_12695.
3-Phospho-D-glycerate <=> 3-Phospho-D-glyceroyl phosphate. ATP + 3-Phospho-D-glycerate <=> ADP + 3-Phospho-D-glyceroyl phosphate (R01512, EC 2.7.2.3). Catalysed by phosphoglycerate kinase: pgk (FIU95_19535).
3-Phospho-D-glycerate <=> 3-Phosphonooxypyruvate. 3-Phospho-D-glycerate + NAD+ <=> 3-Phosphonooxypyruvate + NADH + H+ (R01513, EC 1.1.1.95). Catalysed by D-3-phosphoglycerate dehydrogenase / 2-oxoglutarate reductase: serA (FIU95_19480).
L-Serine <=> Pyruvate. L-Serine <=> Pyruvate + Ammonia (R00220, EC 4.3.1.17, 4.3.1.19). Catalysed by L-serine dehydratase: sdaB (FIU95_11010); threonine dehydratase: tdcB (FIU95_05445), ilvA (FIU95_19225).
L-Serine <=> O-Phospho-L-serine. O-Phospho-L-serine + H2O <=> L-Serine + Orthophosphate (R00582, EC 3.1.3.3). Catalysed by phosphoserine phosphatase: serB1 (FIU95_01575).
O-Phospho-L-serine <=> 3-Phosphonooxypyruvate. O-Phospho-L-serine + 2-Oxoglutarate <=> 3-Phosphonooxypyruvate + L-Glutamate (R04173, EC 2.6.1.52). Catalysed by phosphoserine aminotransferase: serC (FIU95_07145).
L-Homocysteine <=> L-Methionine. 5-Methyltetrahydrofolate + L-Homocysteine <=> Tetrahydrofolate + L-Methionine (R00946, EC 2.1.1.13). Catalysed by 5-methyltetrahydrofolate--homocysteine methyltransferase: metH (FIU95_11510).
2-(2'-Methylthio)ethylmalic acid <=> 3-(2'-Methylthio)ethylmalic acid (R08620, EC 4.2.1.170). Catalysed by 3-isopropylmalate/(R)-2-methylmalate dehydratase large subunit: leuC.
2-Oxo-5-methylthiopentanoic acid <=> Homomethionine. 2-Oxo-5-methylthiopentanoic acid + L-Amino acid <=> Homomethionine + 2-Oxo acid (R08622, EC 2.6.1.-). Catalysed by branched-chain amino acid aminotransferase: ilvE1, ilvE2.
L-Homocysteine <=> L-Methionine. 5-Methyltetrahydropteroyltri-L-glutamate + L-Homocysteine <=> Tetrahydropteroyltri-L-glutamate + L-Methionine (R04405, EC 2.1.1.14). Catalysed by 5-methyltetrahydropteroyltriglutamate--homocysteine methyltransferase: metE (FIU95_04455).
2-Phospho-D-glycerate <=> Phosphoenolpyruvate. 2-Phospho-D-glycerate <=> Phosphoenolpyruvate + H2O (R00658, EC 4.2.1.11). Catalysed by enolase 1/2/3: eno (FIU95_14890).
2-Phospho-D-glycerate <=> 3-Phospho-D-glycerate (R01518, EC 5.4.2.11, 5.4.2.12). Catalysed by 2,3-bisphosphoglycerate-independent phosphoglycerate mutase: gpmI (FIU95_20115); 2,3-bisphosphoglycerate-dependent phosphoglycerate mutase: FIU95_18315.
Ammonia <=> L-Glutamine. L-Glutamine + H2O <=> L-Glutamate + Ammonia (R00256, EC 6.3.5.5). Catalysed by carbamoyl-phosphate synthase large subunit: carB; carbamoyl-phosphate synthase small subunit: carA.
L-Proline <=> (S)-1-Pyrroline-5-carboxylate. L-Proline + NAD+ <=> (S)-1-Pyrroline-5-carboxylate + NADH + H+ (R01248, EC 1.5.1.2). Catalysed by pyrroline-5-carboxylate reductase: proC (FIU95_00890).
L-Proline <=> (S)-1-Pyrroline-5-carboxylate. L-Proline + NADP+ <=> (S)-1-Pyrroline-5-carboxylate + NADPH + H+ (R01251, EC 1.5.1.2). Catalysed by pyrroline-5-carboxylate reductase: proC.
L-Proline <=> (S)-1-Pyrroline-5-carboxylate. L-Proline + Quinone <=> (S)-1-Pyrroline-5-carboxylate + Hydroquinone (R01253, EC 1.5.5.2). Catalysed by RHH-type transcriptional regulator, proline utilization regulon repressor / proline dehydrogenase / delta 1-pyrroline-5-carboxylate dehydrogenase: putA (FIU95_12060).
ATP + Glycerol <=> ADP + sn-Glycerol 3-phosphate (R00847, EC 2.7.1.30). Catalysed by glycerol kinase: glpK (FIU95_05960).
Links D-Glyceraldehyde and D-Glycerate. D-Glyceraldehyde + NAD+ + H2O <=> D-Glycerate + NADH + H+ (R01752, EC 1.2.1.3). Catalysed by aldehyde dehydrogenase (NAD+): alkH, ald2.
Links Triacylglycerol and 1,2-Diacyl-sn-glycerol. Triacylglycerol + H2O <=> 1,2-Diacyl-sn-glycerol + Fatty acid (R02250, EC 3.1.1.3). Catalysed by triacylglycerol lipase: FIU95_19440.
CDP-diacylglycerol <=> Phosphatidylserine. CDP-diacylglycerol + L-Serine <=> CMP + Phosphatidylserine (R01800, EC 2.7.8.8). Catalysed by CDP-diacylglycerol---serine O-phosphatidyltransferase: FIU95_02795.
Phosphatidylserine <=> Phosphatidylethanolamine. Phosphatidylserine <=> Phosphatidylethanolamine + CO2 (R02055, EC 4.1.1.65). Catalysed by phosphatidylserine decarboxylase: psd (FIU95_01110).
Phosphatidate <=> CDP-diacylglycerol. CTP + Phosphatidate <=> Diphosphate + CDP-diacylglycerol (R01799, EC 2.7.7.41). Catalysed by phosphatidate cytidylyltransferase: cdsA (FIU95_06340).
1,2-Diacyl-sn-glycerol <=> Phosphatidate. ATP + 1,2-Diacyl-sn-glycerol <=> ADP + Phosphatidate (R02240, EC 2.7.1.107). Catalysed by diacylglycerol kinase (ATP): dgkA (FIU95_01885).
Phosphatidylcholine <=> (9Z,12Z,15Z)-Octadecatrienoic acid. Phosphatidylcholine + H2O <=> 1-Acyl-sn-glycero-3-phosphocholine + (9Z,12Z,15Z)-Octadecatrienoic acid (R07859, EC 3.1.1.4). Catalysed by phospholipase A1/A2: pldA (FIU95_16345).
